Alanine and aspartate metabolism in Enterococcus faecium E1644
Subsystem of AGORA2 Enterococcus faecium E1644, a genome-scale metabolic model of Enterococcus faecium E1644, version 2.01. It holds 6 reactions and 8 genes.

1. Alanine Racemase (ALAR), EC 5.1.1.1
   L-alanine <=> D-alanine  (cytosol)
   Genes: 1138931.3.195.peg
   Rhea 20252; KEGG R00401; MetaNetX MNXR95693

2. D-alanine--D-alanine ligase (EC 6.3.2.4) (ALAALA)
   2 D-alanine + ATP => ADP + D-Alanyl-D-alanine + H+ + phosphate  (cytosol)
   MetaNetX MNXR614

3. Argininosuccinate Lyase (ARGSL), EC 4.3.2.1
   N(omega)-(L-Arginino)succinate <=> L-arginine + Fumarate  (cytosol)
   Genes: 1138931.3.1126_25.peg
   Rhea 24023; KEGG R01086; MetaNetX MNXR95948

4. Asparagine Synthase (Glutamine-Hydrolysing) (ASNS1), EC 6.3.5.4
   L-aspartate + ATP + L-glutamine + H2O => AMP + L-asparagine + L-glutamate + H+ + Diphosphate  (cytosol)
   Genes: 1138931.3.1638_11.peg
   Rhea 12231; KEGG R00578; MetaNetX MNXR96059

5. L-Asparagine Amidohydrolase / Cyanoamino Acid Metabolism / Nitrogen Metabolism Ec:3.5.1.1 Ec:3.5.1.38 (r0127)
   L-asparagine + H2O => L-aspartate + Ammonium  (cytosol)
   Genes: 1138931.3.2001_15.peg
   MetaNetX MNXR81754

6. Aspartate Transaminase (ASPTA), EC 2.6.1.1
   2-Oxoglutarate + L-aspartate <=> L-glutamate + Oxaloacetate  (cytosol)
   Genes: 1138931.3.1741.peg or 1138931.3.1890.peg or 1138931.3.2012.peg or 1138931.3.495.peg
   Rhea 21827; KEGG R00355; MetaNetX MNXR96079

Genes: 1138931.3.195.peg, 1138931.3.1126_25.peg, 1138931.3.1638_11.peg, 1138931.3.1741.peg, 1138931.3.1890.peg, 1138931.3.2012.peg, 1138931.3.495.peg, 1138931.3.2001_15.peg